A KEGG organism pathway
Organism: Shewanella baltica OS223 (Prokaryotes > Bacteria > other Gammaproteobacteria > Shewanella)
The steps and any description are KEGG's general ones. This genome's genes are matched to them by orthology.

Reaction sequence 1 (genes listed for only part of it)
(1) L-Glutamate => 4-Aminobutanoate. Reaction R00261. No gene is listed for this step.
(2) 4-Aminobutanoate <=> Succinate semialdehyde. 4-Aminobutanoate + 2-Oxoglutarate <=> Succinate semialdehyde + L-Glutamate (R01648, EC 2.6.1.19). Catalysed by 4-aminobutyrate aminotransferase / (S)-3-amino-2-methylpropionate transaminase / 5-aminovalerate transaminase: Sbal223_3186.
(3) Succinate semialdehyde => Succinate. Succinate semialdehyde + NAD+ + H2O <=> Succinate + NADH + H+ (R00713, EC 1.2.1.16). Catalysed by succinate-semialdehyde dehydrogenase / glutarate-semialdehyde dehydrogenase: Sbal223_3187, Sbal223_1006. Alternatively: Succinate semialdehyde + NADP+ + H2O <=> Succinate + NADPH + H+ (R00714, EC 1.2.1.16, 1.2.1.79). Catalysed by succinate-semialdehyde dehydrogenase / glutarate-semialdehyde dehydrogenase: Sbal223_3187, Sbal223_1006.

Further reactions
- Acetyl-CoA <=> Acetoacetyl-CoA. 2 Acetyl-CoA <=> CoA + Acetoacetyl-CoA (R00238, EC 2.3.1.9). Catalysed by acetyl-CoA C-acetyltransferase: Sbal223_2856.
- (S)-3-Hydroxy-3-methylglutaryl-CoA => Acetoacetate + Acetyl-CoA. (S)-3-Hydroxy-3-methylglutaryl-CoA <=> Acetyl-CoA + Acetoacetate (R01360, EC 4.1.3.4). Catalysed by hydroxymethylglutaryl-CoA lyase: Sbal223_1526.
- Acetoacetate <=> Acetoacetyl-CoA. Succinyl-CoA + Acetoacetate <=> Succinate + Acetoacetyl-CoA (R00410, EC 2.8.3.5). Catalysed by 3-oxoacid CoA-transferase subunit A: Sbal223_1525; 3-oxoacid CoA-transferase subunit B: Sbal223_1524.
- Succinate <=> Fumarate. Quinone + Succinate <=> Hydroquinone + Fumarate (R02164, EC 1.3.5.1). Catalysed by succinate dehydrogenase flavoprotein subunit: Sbal223_0637, Sbal223_3883; succinate dehydrogenase flavoprotein subunit: Sbal223_1834; succinate dehydrogenase iron-sulfur subunit: Sbal223_1835; succinate dehydrogenase cytochrome b subunit: Sbal223_1832; succinate dehydrogenase membrane anchor subunit: Sbal223_1833; succinate dehydrogenase iron-sulfur subunit: Sbal223_0636, Sbal223_3882; succinate dehydrogenase subunit C: Sbal223_3884, Sbal223_3885, Sbal223_0638.
- Fumarate <=> Succinate. Succinate + 2 Ferricytochrome c <=> Fumarate + 2 Ferrocytochrome c (R13137, EC 1.3.2.4). Catalysed by fumarate reductase (cytochrome): Sbal223_3433.
- Pyruvate => Acetyl-CoA. Acetyl-CoA + Formate <=> CoA + Pyruvate (R00212, EC 2.3.1.54). Catalysed by formate C-acetyltransferase: Sbal223_1694.
- Pyruvate => (S)-2-Acetolactate. (S)-2-Acetolactate + CO2 <=> 2 Pyruvate (R00226, EC 2.2.1.6). Catalysed by acetolactate synthase I/II/III large subunit: Sbal223_1404, Sbal223_3934, Sbal223_1973; acetolactate synthase I/III small subunit: Sbal223_1972; acetolactate synthase II small subunit: Sbal223_3933.
- Butanal => Butanoyl-CoA. Butanal + CoA + NAD+ <=> Butanoyl-CoA + NADH + H+ (R01172, EC 1.2.1.10). Catalysed by acetaldehyde dehydrogenase / alcohol dehydrogenase: Sbal223_2371.
- Crotonoyl-CoA => Butanoyl-CoA. Butanoyl-CoA + NAD+ <=> Crotonoyl-CoA + NADH + H+ (R01171, EC 1.3.1.44). Catalysed by enoyl-[acyl-carrier protein] reductase / trans-2-enoyl-CoA reductase (NAD+): Sbal223_2744.
- Crotonoyl-CoA <=> (S)-3-Hydroxybutanoyl-CoA. (S)-3-Hydroxybutanoyl-CoA <=> Crotonoyl-CoA + H2O (R03026, EC 4.2.1.17). Catalysed by 3-hydroxyacyl-CoA dehydrogenase / enoyl-CoA hydratase / 3-hydroxybutyryl-CoA epimerase: Sbal223_1598; 3-hydroxyacyl-CoA dehydrogenase / enoyl-CoA hydratase / 3-hydroxybutyryl-CoA epimerase / enoyl-CoA isomerase: Sbal223_0020.
- (S)-3-Hydroxybutanoyl-CoA <=> Acetoacetyl-CoA. (S)-3-Hydroxybutanoyl-CoA + NAD+ <=> Acetoacetyl-CoA + NADH + H+ (R01975, EC 1.1.1.35). Catalysed by 3-hydroxyacyl-CoA dehydrogenase / enoyl-CoA hydratase / 3-hydroxybutyryl-CoA epimerase: Sbal223_1598; 3-hydroxyacyl-CoA dehydrogenase / enoyl-CoA hydratase / 3-hydroxybutyryl-CoA epimerase / enoyl-CoA isomerase: Sbal223_0020.
- (S)-3-Hydroxybutanoyl-CoA <=> (R)-3-Hydroxybutanoyl-CoA (R03276, EC 5.1.2.3). Catalysed by 3-hydroxyacyl-CoA dehydrogenase / enoyl-CoA hydratase / 3-hydroxybutyryl-CoA epimerase: Sbal223_1598; 3-hydroxyacyl-CoA dehydrogenase / enoyl-CoA hydratase / 3-hydroxybutyryl-CoA epimerase / enoyl-CoA isomerase: Sbal223_0020.
- Glutaconyl-1-CoA => Crotonoyl-CoA. Glutaconyl-1-CoA <=> Crotonoyl-CoA + CO2 (R03028, EC 1.3.8.6, 7.2.4.5). Catalysed by carboxybiotin decarboxylase: Sbal223_3265.

Name of this pathway: Butanoate metabolism - Shewanella baltica OS223
KEGG pathway sbp00650
Class: Metabolism > Carbohydrate metabolism
